A3R16 (sirno/niche_expansion_data): Pyruvate metabolism
Organism: an organism or community that the file does not name
11 reactions and 18 genes.
The model file names no subsystems; reactions are grouped by the subsystem or pathway that their identifiers have in BiGG, VMH, KEGG or MetaCyc, so a group may be only a fragment of its pathway.

1. Acetyl-CoA synthetase (ACS), EC 6.2.1.1
   Acetate + ATP + CoA → Acetyl-CoA + AMP + Diphosphate  (cytosol)
   Genes: SEED_fig_6666666_304718_peg_3784 or SEED_fig_6666666_304718_peg_658

2. Acetaldehyde dehydrogenase (acetylating) (ACALD), EC 1.2.1.10
   Acetaldehyde + CoA + NAD+ ⇌ Acetyl-CoA + H+ + NADH  (cytosol)
   Genes: SEED_fig_6666666_304718_peg_1865

3. Aldose reductase (acetol) (ALR3)
   Acetol + H+ + NADPH → (S)-Propane-1,2-diol + NADP+  (cytosol)

4. D-Lactaldehyde NAD+ oxidoreductase (glutathione-formylating) (LALDO)
   Reduced glutathione + D-Lactaldehyde + NAD+ ⇌ H+ + (R)-S-Lactoylglutathione + NADH  (cytosol)
   Genes: SEED_fig_6666666_304718_peg_2374

5. D-lactate dehydrogenase (LDH_D), EC 1.1.1.28
   D-Lactate + NAD+ ⇌ H+ + NADH + Pyruvate  (cytosol)
   Genes: SEED_fig_6666666_304718_peg_2017

6. Pyruvate flavodoxin oxidoreductase (PFOR), EC 1.2.7.-, 1.2.7.1
   CoA + H+ + Pyruvate + Flavodoxin (oxidized) - obsolete → Acetyl-CoA + CO2 + Flavodoxin (reduced) - obsolete  (cytosol)
   Genes: SEED_fig_6666666_304718_peg_1146 or SEED_fig_6666666_304718_peg_3124 or (SEED_fig_6666666_304718_peg_2979 and SEED_fig_6666666_304718_peg_3682) or (SEED_fig_6666666_304718_peg_3166 and SEED_fig_6666666_304718_peg_3682)

7. Pyruvate synthase (POR5)
   CoA + 2 Flavodoxin semi oxidized + Pyruvate → Acetyl-CoA + CO2 + 2 Flavodoxin reduced + H+  (cytosol)
   Genes: SEED_fig_6666666_304718_peg_1146 or SEED_fig_6666666_304718_peg_3124

8. Sodium transport out via ABC system (NAabcO), EC 3.6.3.15, 3.6.3.7
   ATP [cytosol] + H2O [cytosol] + Sodium [cytosol] → ADP [cytosol] + H+ [cytosol] + Phosphate [cytosol] + Sodium [extracellular space]
   Genes: SEED_fig_6666666_304718_peg_746 and SEED_fig_6666666_304718_peg_747

9. Oxaloacetate decarboxylase (OAADC), EC 4.1.1.3
   H+ + Oxaloacetate → CO2 + Pyruvate  (cytosol)
   Genes: SEED_fig_6666666_304718_peg_4746 or (SEED_fig_6666666_304718_peg_4609 and SEED_fig_6666666_304718_peg_4610)

10. Alcohol dehydrogenase  reverse rxn  acetaldehyde   ethanol (ALCD2ir), EC 1.1.1.71
   Acetaldehyde + H+ + NADH → Ethanol + NAD+  (cytosol)
   Genes: SEED_fig_6666666_304718_peg_4042

11. Alcohol dehydrogenase (ethanol) (ALCD2x), EC 1.1.1.71
   Ethanol + NAD+ ⇌ Acetaldehyde + H+ + NADH  (cytosol)
   Genes: SEED_fig_6666666_304718_peg_2374 or SEED_fig_6666666_304718_peg_2486 or SEED_fig_6666666_304718_peg_4042 or SEED_fig_6666666_304718_peg_4231

Genes: SEED_fig_6666666_304718_peg_1865, SEED_fig_6666666_304718_peg_3784, SEED_fig_6666666_304718_peg_658, SEED_fig_6666666_304718_peg_4042, SEED_fig_6666666_304718_peg_2374, SEED_fig_6666666_304718_peg_2486, SEED_fig_6666666_304718_peg_4231, SEED_fig_6666666_304718_peg_2017, SEED_fig_6666666_304718_peg_746, SEED_fig_6666666_304718_peg_747, SEED_fig_6666666_304718_peg_4746, SEED_fig_6666666_304718_peg_4609, SEED_fig_6666666_304718_peg_4610, SEED_fig_6666666_304718_peg_1146, SEED_fig_6666666_304718_peg_3124, SEED_fig_6666666_304718_peg_2979, SEED_fig_6666666_304718_peg_3682, SEED_fig_6666666_304718_peg_3166